Path2Models BMID000000141107: Novobiocin biosynthesis
Organism: Lactobacillus johnsonii (strain FI9785)
1 reaction.
The model assigns no subsystems; reactions are grouped by the KEGG pathway of their KEGG reaction, so a group may be only a fragment of its pathway. Arrows are two-way because the pipeline did not curate directions.

1. L-tyrosine:2-oxoglutarate aminotransferase, EC 2.6.1.1, 2.6.1.5, 2.6.1.57, 2.6.1.9
   2-oxoglutarate + L-tyrosine zwitterion <-> 3-(4-hydroxyphenyl)pyruvate + L-glutamate  (intracellular)